One subsystem of Gut microbiome atlas model msp_0261, a genome-scale metabolic model of [Bacteroides] sp. CAG:770 (metagenomic species pangenome msp_0261): 6 reactions.
The model file names no subsystems; reactions are grouped by the subsystem or pathway that their identifiers have in BiGG, VMH, KEGG or MetaCyc, so a group may be only a fragment of its pathway.

1. L-Phenylalanine:2-oxoglutarate aminotransferase, EC 2.6.1.1, 2.6.1.1, 2.6.1.9, 2.6.1.5, 2.6.1.57, 2.6.1.58, 2.6.1.9
   2-Oxoglutarate + L-Phenylalanine ⇌ L-Glutamate + Phenylpyruvate  (cytosol)

2. 4-hydroxy-2-oxopentanoate pyruvate-lyase, EC 4.1.3.39
   Pyruvate + Acetaldehyde ⇌ 4-Hydroxy-2-oxovalerate  (cytosol)

3. S-Adenosyl-L-methionine:caffeoyl-CoA 3-O-methyltransferase, EC 2.1.1.104
   S-Adenosyl-L-methionine + Caffeoyl-CoA → S-Adenosyl-homocysteine + H+ + Feruloyl-CoA  (cytosol)

4. 2-phenylacetamide amidohydrolase, EC 3.5.1.4
   H2O + H+ + 2-Phenylacetamide ⇌ NH3 + PACT  (cytosol)

5. Phenylacetate:CoA ligase, EC 6.2.1.30
   ATP + CoA + PACT → PPi + AMP + Phenylacetyl-CoA  (cytosol)

6. 2-oxopent-4-enoate hydratase, EC 4.2.1.80
   H2O + Oxopent-4-enoate → 4-Hydroxy-2-oxovalerate  (cytosol)

Subsystem: Phenylalanine metabolism